Path2Models BMID000000142223: Biosynthesis of ansamycins
Organism: Streptococcus thermophilus MN-ZLW-002
1 reaction and 1 gene.
The model assigns no subsystems; reactions are grouped by the KEGG pathway of their KEGG reaction, so a group may be only a fragment of its pathway. Arrows are two-way because the pipeline did not curate directions.

reaction | equation | compartment | EC | gene rule | PMID
sedoheptulose-7-phosphate:D-glyceraldehyde-3-phosphate glycolaldehydetransferase | sedoheptulose 7-phosphate(2-) + 1-deoxy-1-imino-D-erythrose 4-phosphate <-> 3-amino-3-deoxy-D-fructose 6-phosphate + D-ribose 5-phosphate | intracellular | 2.2.1.-, 2.2.1.1 | Y1U_C0294 | -